Biosynthesis of cofactors - Sporosarcina thermotolerans
KEGG pathway stho01240
Organism: Sporosarcina thermotolerans (Prokaryotes > Bacteria > Bacilli > Sporosarcina)
Derived from the reference map by orthology, which does not show that the pathway is active here.
Only part of this genome's gene assignments is listed here.
Class: Pathway map

Pyrimidine ribonucleotide biosynthesis, UMP => UDP/UTP,CDP/CTP (module M00052, complete in this genome):
1) UMP <=> UDP. ATP + UMP <=> ADP + UDP (R00158, EC 2.7.4.22). Catalysed by uridylate kinase: pyrH (QNH10_11960).
2) UDP <=> UTP. ATP + UDP <=> ADP + UTP (R00156, EC 2.7.4.6). Catalysed by nucleoside-diphosphate kinase: ndk (QNH10_12740).
3) UTP => CTP. ATP + UTP + Ammonia <=> ADP + Orthophosphate + CTP (R00571, EC 6.3.4.2). Catalysed by CTP synthase: QNH10_00350. Alternatively: ATP + UTP + L-Glutamine + H2O <=> ADP + Orthophosphate + CTP + L-Glutamate (R00573, EC 6.3.4.2). Catalysed by CTP synthase: QNH10_00350.
4) CTP <=> CDP. ATP + CDP <=> ADP + CTP (R00570, EC 2.7.4.6). Catalysed by nucleoside-diphosphate kinase: ndk.

Coenzyme A biosynthesis, pantothenate => CoA (module M00120, complete in this genome):
1) Pantothenate => D-4'-Phosphopantothenate. ATP + Pantothenate <=> ADP + D-4'-Phosphopantothenate (R03018, EC 2.7.1.33). Catalysed by type III pantothenate kinase: QNH10_02240.
2) D-4'-Phosphopantothenate => (R)-4'-Phosphopantothenoyl-L-cysteine. CTP + D-4'-Phosphopantothenate + L-Cysteine <=> CMP + Diphosphate + (R)-4'-Phosphopantothenoyl-L-cysteine (R04231, EC 6.3.2.5). Catalysed by phosphopantothenoylcysteine decarboxylase / phosphopantothenate---cysteine ligase: coaBC (QNH10_11510).
3) (R)-4'-Phosphopantothenoyl-L-cysteine => Pantetheine 4'-phosphate. (R)-4'-Phosphopantothenoyl-L-cysteine <=> Pantetheine 4'-phosphate + CO2 (R03269, EC 4.1.1.36). Catalysed by phosphopantothenoylcysteine decarboxylase / phosphopantothenate---cysteine ligase: coaBC.
4) Pantetheine 4'-phosphate => Dephospho-CoA. ATP + Pantetheine 4'-phosphate <=> Diphosphate + Dephospho-CoA (R03035, EC 2.7.7.3). Catalysed by pantetheine-phosphate adenylyltransferase: coaD (QNH10_11240).
5) Dephospho-CoA => CoA. ATP + Dephospho-CoA <=> ADP + CoA (R00130, EC 2.7.1.24). Catalysed by dephospho-CoA kinase: coaE (QNH10_16550).

Heme biosynthesis, plants and bacteria, glutamate => heme (module M00121, partly present):
1) L-Glutamate => L-Glutamyl-tRNA(Glu). tRNA(Glu) + L-Glutamate + ATP <=> L-Glutamyl-tRNA(Glu) + Diphosphate + AMP (R05578, EC 6.1.1.24). Catalysed by nondiscriminating glutamyl-tRNA synthetase: gltX (QNH10_04170).
2) L-Glutamyl-tRNA(Glu) => (S)-4-Amino-5-oxopentanoate. L-Glutamyl-tRNA(Glu) + NADPH + H+ <=> (S)-4-Amino-5-oxopentanoate + tRNA(Glu) + NADP+ (R04109, EC 1.2.1.70). Catalysed by glutamyl-tRNA reductase: hemA (QNH10_15920).
3) (S)-4-Amino-5-oxopentanoate => 5-Aminolevulinate. 5-Aminolevulinate <=> (S)-4-Amino-5-oxopentanoate (R02272, EC 5.4.3.8). Catalysed by glutamate-1-semialdehyde 2,1-aminomutase: QNH10_07380, hemL (QNH10_15895).
4) 5-Aminolevulinate => Porphobilinogen. 2 5-Aminolevulinate <=> Porphobilinogen + 2 H2O (R00036, EC 4.2.1.24). Catalysed by porphobilinogen synthase: hemB (QNH10_15900).
5) Porphobilinogen => Hydroxymethylbilane. 4 Porphobilinogen + H2O <=> Hydroxymethylbilane + 4 Ammonia (R00084, EC 2.5.1.61). Catalysed by hydroxymethylbilane synthase: hemC (QNH10_15910).
6) Hydroxymethylbilane => Uroporphyrinogen III. Hydroxymethylbilane <=> Uroporphyrinogen III + H2O (R03165, EC 4.2.1.75). Catalysed by uroporphyrinogen-III synthase: QNH10_15905.
7) Uroporphyrinogen III => Coproporphyrinogen III. Reaction R03197.
8) Coproporphyrinogen III => Protoporphyrinogen IX. Coproporphyrinogen III + 2 S-Adenosyl-L-methionine <=> Protoporphyrinogen IX + 2 CO2 + 2 L-Methionine + 2 5'-Deoxyadenosine (R06895, EC 1.3.98.3). Catalysed by oxygen-independent coproporphyrinogen III oxidase: hemW (QNH10_15430).
9) Protoporphyrinogen IX => Protoporphyrin. Reaction R03222 or R09489 or R12605.
10) Protoporphyrin => Heme. Protoporphyrin + Fe2+ <=> Heme + 2 H+ (R00310, EC 4.98.1.1). Catalysed by protoporphyrin/coproporphyrin ferrochelatase: hemH (QNH10_18170).

Cobalamin biosynthesis, cobyrinate a,c-diamide => cobalamin (module M00122, partly present):
1) Cob(II)yrinate a,c diamide => Adenosyl cobyrinate a,c diamide. 2 ATP + 2 Cob(II)yrinate a,c diamide + [Reduced NADPH---hemoprotein reductase] <=> 2 Triphosphate + 2 Adenosyl cobyrinate a,c diamide + [Oxidized NADPH---hemoprotein reductase] (R12184, EC 2.5.1.17). Catalysed by cob(I)alamin adenosyltransferase: QNH10_00410.
2) Adenosyl cobyrinate a,c diamide => Adenosyl cobyrinate hexaamide. Reaction R05225.
3) Adenosyl cobyrinate hexaamide => Adenosyl cobinamide. ATP + Adenosyl cobyrinate hexaamide + (R)-1-Aminopropan-2-ol <=> ADP + Orthophosphate + Adenosyl cobinamide (R07302, EC 6.3.1.10). Catalysed by adenosylcobinamide-phosphate synthase: cbiB (QNH10_00445).
4) Adenosyl cobinamide => Adenosyl cobinamide phosphate. Adenosyl cobinamide + ATP <=> Adenosyl cobinamide phosphate + ADP (R05221, EC 2.7.1.156). Catalysed by adenosylcobinamide kinase / adenosylcobinamide-phosphate guanylyltransferase: QNH10_00435. Alternatively: Adenosyl cobinamide + GTP <=> Adenosyl cobinamide phosphate + GDP (R06558, EC 2.7.1.156). Catalysed by adenosylcobinamide kinase / adenosylcobinamide-phosphate guanylyltransferase: QNH10_00435.
* Alternative to steps 3-4: Adenosyl cobyrinate hexaamide => Adenosyl cobinamide phosphate. Adenosyl cobyrinate hexaamide + D-1-Aminopropan-2-ol O-phosphate + ATP <=> Adenosyl cobinamide phosphate + ADP + Orthophosphate (R06529, EC 6.3.1.10). Catalysed by adenosylcobinamide-phosphate synthase: cbiB.
5) Adenosyl cobinamide phosphate => Adenosine-GDP-cobinamide. Adenosyl cobinamide phosphate + GTP <=> Adenosine-GDP-cobinamide + Diphosphate (R05222, EC 2.7.7.62). Catalysed by adenosylcobinamide kinase / adenosylcobinamide-phosphate guanylyltransferase: QNH10_00435.
6) New starting compound: Dimethylbenzimidazole => N1-(5-Phospho-alpha-D-ribosyl)-5,6-dimethylbenzimidazole. Reaction R04148.
7) N1-(5-Phospho-alpha-D-ribosyl)-5,6-dimethylbenzimidazole => alpha-Ribazole. N1-(5-Phospho-alpha-D-ribosyl)-5,6-dimethylbenzimidazole + H2O <=> alpha-Ribazole + Orthophosphate (R04594, EC 3.1.3.73). Catalysed by alpha-ribazole phosphatase: QNH10_00420, QNH10_10330.
8) Adenosine-GDP-cobinamide + alpha-Ribazole => Cobamide coenzyme. Cobamide coenzyme + GMP <=> Adenosine-GDP-cobinamide + alpha-Ribazole (R05223, EC 2.7.8.26). Catalysed by adenosylcobinamide-GDP ribazoletransferase: cobS (QNH10_00425).

Heme biosynthesis, bacteria, glutamyl-tRNA => coproporphyrin III => heme (module M00926, partly present):
1) L-Glutamyl-tRNA(Glu) => (S)-4-Amino-5-oxopentanoate. Reaction R04109 (hemA), as in step 2 of module M00121.
2) (S)-4-Amino-5-oxopentanoate => 5-Aminolevulinate. Reaction R02272 (QNH10_07380, hemL), as in step 3 of module M00121.
3) 5-Aminolevulinate => Porphobilinogen. Reaction R00036 (hemB), as in step 4 of module M00121.
4) Porphobilinogen => Hydroxymethylbilane. Reaction R00084 (hemC), as in step 5 of module M00121.
5) Hydroxymethylbilane => Uroporphyrinogen III. Reaction R03165 (QNH10_15905), as in step 6 of module M00121.
6) Uroporphyrinogen III => Coproporphyrinogen III. Reaction R03197.
7) Coproporphyrinogen III => Coproporphyrin III. Reaction R04178.
8) Coproporphyrin III => Fe-coproporphyrin III. Fe-coproporphyrin III + 2 H+ <=> Coproporphyrin III + Fe2+ (R11329, EC 4.99.1.9). Catalysed by protoporphyrin/coproporphyrin ferrochelatase: hemH.
9) Fe-coproporphyrin III => Heme. Fe-coproporphyrin III + 2 Hydrogen peroxide <=> Heme + 2 CO2 + 4 H2O (R11522, EC 1.3.98.5). Catalysed by hydrogen peroxide-dependent heme synthase: QNH10_00515.

Menaquinone biosynthesis, chorismate (+ polyprenyl-PP) => menaquinol (module M00116, partly present):
1) Chorismate <=> Isochorismate (R01717, EC 5.4.4.2). Catalysed by menaquinone-specific isochorismate synthase: QNH10_10110.
2) Isochorismate => 2-Succinyl-5-enolpyruvyl-6-hydroxy-3-cyclohexene-1-carboxylate. Isochorismate + 2-Oxoglutarate <=> 2-Succinyl-5-enolpyruvyl-6-hydroxy-3-cyclohexene-1-carboxylate + CO2 (R08165, EC 2.2.1.9). Catalysed by 2-succinyl-5-enolpyruvyl-6-hydroxy-3-cyclohexene-1-carboxylate synthase: menD (QNH10_10115).
3) 2-Succinyl-5-enolpyruvyl-6-hydroxy-3-cyclohexene-1-carboxylate => (1R,6R)-6-Hydroxy-2-succinylcyclohexa-2,4-diene-1-carboxylate. 2-Succinyl-5-enolpyruvyl-6-hydroxy-3-cyclohexene-1-carboxylate <=> (1R,6R)-6-Hydroxy-2-succinylcyclohexa-2,4-diene-1-carboxylate + Pyruvate (R08166, EC 4.2.99.20). Catalysed by 2-succinyl-6-hydroxy-2,4-cyclohexadiene-1-carboxylate synthase: menH (QNH10_10120).
4) (1R,6R)-6-Hydroxy-2-succinylcyclohexa-2,4-diene-1-carboxylate => 2-Succinylbenzoate. Reaction R04031.
5) 2-Succinylbenzoate => 2-Succinylbenzoyl-CoA. Reaction R04030.
6) 2-Succinylbenzoyl-CoA => 1,4-Dihydroxy-2-naphthoyl-CoA. 2-Succinylbenzoyl-CoA <=> 1,4-Dihydroxy-2-naphthoyl-CoA + H2O (R07263, EC 4.1.3.36). Catalysed by naphthoate synthase: menB (QNH10_10125).
7) 1,4-Dihydroxy-2-naphthoyl-CoA => 1,4-Dihydroxy-2-naphthoate. Reaction R07262.
8) 1,4-Dihydroxy-2-naphthoate + all-trans-Polyprenyl diphosphate => Demethylmenaquinol. all-trans-Polyprenyl diphosphate + 1,4-Dihydroxy-2-naphthoate <=> Demethylmenaquinol + Diphosphate + CO2 (R10757, EC 2.5.1.74). Catalysed by 1,4-dihydroxy-2-naphthoate polyprenyltransferase: QNH10_10105.
9) Demethylmenaquinol => Menaquinol. Demethylmenaquinol + S-Adenosyl-L-methionine <=> Menaquinol + S-Adenosyl-L-homocysteine (R09736, EC 2.1.1.163). Catalysed by demethylmenaquinone methyltransferase / 2-methoxy-6-polyprenyl-1,4-benzoquinol methylase: QNH10_12730.

Pimeloyl-ACP biosynthesis, BioC-BioH pathway, malonyl-ACP => pimeloyl-ACP (module M00572, partly present):
1) Malonyl-[acyl-carrier protein] => Malonyl-[acp] methyl ester. Reaction R09543.
2) Malonyl-[acp] methyl ester => 3-Ketoglutaryl-[acp] methyl ester. Malonyl-[acp] methyl ester + Malonyl-[acyl-carrier protein] <=> 3-Ketoglutaryl-[acp] methyl ester + CO2 + Acyl-carrier protein (R10115, EC 2.3.1.179). Catalysed by 3-oxoacyl-[acyl-carrier-protein] synthase II: fabF (QNH10_17660).
3) 3-Ketoglutaryl-[acp] methyl ester => 3-Hydroxyglutaryl-[acp] methyl ester. 3-Ketoglutaryl-[acp] methyl ester + NADPH + H+ <=> 3-Hydroxyglutaryl-[acp] methyl ester + NADP+ (R10116, EC 1.1.1.100). Catalysed by 3-oxoacyl-[acyl-carrier protein] reductase: fabG (QNH10_03775), QNH10_07670, QNH10_17870.
4) 3-Hydroxyglutaryl-[acp] methyl ester => Enoylglutaryl-[acp] methyl ester. 3-Hydroxyglutaryl-[acp] methyl ester <=> Enoylglutaryl-[acp] methyl ester + H2O (R10117, EC 4.2.1.59). Catalysed by 3-hydroxyacyl-[acyl-carrier-protein] dehydratase: fabZ (QNH10_00135).
5) Enoylglutaryl-[acp] methyl ester => Glutaryl-[acp] methyl ester. Reaction R10118.
6) Glutaryl-[acp] methyl ester => 3-Ketopimeloyl-[acp] methyl ester. Glutaryl-[acp] methyl ester + Malonyl-[acyl-carrier protein] <=> 3-Ketopimeloyl-[acp] methyl ester + CO2 + Acyl-carrier protein (R10119, EC 2.3.1.179). Catalysed by 3-oxoacyl-[acyl-carrier-protein] synthase II: fabF.
7) 3-Ketopimeloyl-[acp] methyl ester => 3-Hydroxypimeloyl-[acp] methyl ester. 3-Ketopimeloyl-[acp] methyl ester + NADPH + H+ <=> 3-Hydroxypimeloyl-[acp] methyl ester + NADP+ (R10120, EC 1.1.1.100). Catalysed by 3-oxoacyl-[acyl-carrier protein] reductase: fabG, QNH10_07670, QNH10_17870.
8) 3-Hydroxypimeloyl-[acp] methyl ester => Enoylpimeloyl-[acp] methyl ester. 3-Hydroxypimeloyl-[acp] methyl ester <=> Enoylpimeloyl-[acp] methyl ester + H2O (R10121, EC 4.2.1.59). Catalysed by 3-hydroxyacyl-[acyl-carrier-protein] dehydratase: fabZ.
9) Enoylpimeloyl-[acp] methyl ester => Pimeloyl-[acyl-carrier protein] methyl ester. Reaction R10122.
10) Pimeloyl-[acyl-carrier protein] methyl ester => Pimeloyl-[acyl-carrier protein]. Reaction R09725.

NAD biosynthesis, aspartate => quinolinate => NAD (module M00115, partly present):
1) L-Aspartate => Iminoaspartate. L-Aspartate + NAD+ <=> Iminoaspartate + NADH + H+ (R07410, EC 1.4.1.21). Catalysed by aspartate dehydrogenase: nadX (QNH10_10505). Alternatively: L-Aspartate + NADP+ <=> Iminoaspartate + NADPH + H+ (R07407, EC 1.4.1.21). Catalysed by aspartate dehydrogenase: nadX.
2) Iminoaspartate => Quinolinate. Reaction R04292.
3) Quinolinate => Nicotinate D-ribonucleotide. Reaction R03348.
4) Nicotinate D-ribonucleotide => Deamino-NAD+. ATP + Nicotinate D-ribonucleotide <=> Diphosphate + Deamino-NAD+ (R03005, EC 2.7.7.18). Catalysed by nicotinate-nucleotide adenylyltransferase: QNH10_15505.
5) Deamino-NAD+ => NAD+. ATP + Deamino-NAD+ + Ammonia <=> AMP + Diphosphate + NAD+ (R00189, EC 6.3.1.5). Catalysed by NAD+ synthase: nadE (QNH10_06570).

Molybdenum cofactor biosynthesis, GTP => molybdenum cofactor (module M00880, partly present):
1) GTP => (8S)-3',8-Cyclo-7,8-dihydroguanosine 5'-triphosphate. GTP + S-Adenosyl-L-methionine + Reduced acceptor <=> (8S)-3',8-Cyclo-7,8-dihydroguanosine 5'-triphosphate + 5'-Deoxyadenosine + L-Methionine + Acceptor (R09394, EC 4.1.99.22). Catalysed by GTP 3',8-cyclase: moaA (QNH10_00925).
2) (8S)-3',8-Cyclo-7,8-dihydroguanosine 5'-triphosphate => Precursor Z. (8S)-3',8-Cyclo-7,8-dihydroguanosine 5'-triphosphate + H2O <=> Precursor Z + Diphosphate (R11372, EC 4.6.1.17). Catalysed by cyclic pyranopterin monophosphate synthase: moaC (QNH10_00955).
3) Precursor Z => Molybdopterin. Precursor Z + 2 Thiocarboxy-[sulfur-carrier protein] <=> Molybdopterin + 2 Sulfur-carrier protein (R09395, EC 2.8.1.12). Catalysed by molybdopterin synthase catalytic subunit: QNH10_00940.
4) Molybdopterin => Adenylated molybdopterin. ATP + Molybdopterin <=> Diphosphate + Adenylated molybdopterin (R09726, EC 2.7.7.75). Catalysed by molybdopterin adenylyltransferase: QNH10_00960.
5) Adenylated molybdopterin => Molybdoenzyme molybdenum cofactor. Reaction R09735.

C1-unit interconversion, prokaryotes (module M00140, partly present):
1) Tetrahydrofolate => 5,10-Methylenetetrahydrofolate. 5,10-Methylenetetrahydrofolate + Glycine + H2O <=> Tetrahydrofolate + L-Serine (R00945, EC 2.1.2.1). Catalysed by glycine hydroxymethyltransferase: glyA (QNH10_00255).
2) 5,10-Methylenetetrahydrofolate <=> 5,10-Methenyltetrahydrofolate. 5,10-Methylenetetrahydrofolate + NADP+ <=> 5,10-Methenyltetrahydrofolate + NADPH (R01220, EC 1.5.1.5). Catalysed by methylenetetrahydrofolate dehydrogenase (NADP+) / methenyltetrahydrofolate cyclohydrolase: folD (QNH10_14965).
3) 5,10-Methenyltetrahydrofolate <=> 10-Formyltetrahydrofolate. 5,10-Methenyltetrahydrofolate + H2O <=> 10-Formyltetrahydrofolate + H+ (R01655, EC 3.5.4.9). Catalysed by methylenetetrahydrofolate dehydrogenase (NADP+) / methenyltetrahydrofolate cyclohydrolase: folD.
4) 10-Formyltetrahydrofolate => Tetrahydrofolate. Reaction R00943.

Adenine ribonucleotide biosynthesis, IMP => ADP,ATP (module M00049, partly present):
1) IMP => N6-(1,2-Dicarboxyethyl)-AMP. Reaction R01135.
2) N6-(1,2-Dicarboxyethyl)-AMP => AMP. Reaction R01083.
3) AMP => ADP. ATP + AMP <=> 2 ADP (R00127, EC 2.7.4.3). Catalysed by adenylate kinase: QNH10_04400.
4) ADP => ATP. ATP + NDP <=> ADP + Nucleoside triphosphate (R00331, EC 2.7.4.6). Catalysed by nucleoside-diphosphate kinase: ndk.

Further reactions:
* Riboflavin => FMN. ATP + Riboflavin <=> ADP + FMN (R00549, EC 2.7.1.26). Catalysed by riboflavin kinase / FMN adenylyltransferase: QNH10_12040.
* FMN => FAD. ATP + FMN <=> Diphosphate + FAD (R00161, EC 2.7.7.2). Catalysed by riboflavin kinase / FMN adenylyltransferase: QNH10_12040.
* Sulfur-carrier protein => Adenylyl-[sulfur-carrier protein]. Sulfur-carrier protein + ATP <=> Adenylyl-[sulfur-carrier protein] + Diphosphate (R07459, EC 2.7.7.73). Catalysed by sulfur carrier protein ThiS adenylyltransferase: QNH10_00965.
* 2-Methoxy-6-all-trans-polyprenyl-1,4-benzoquinol => 5-Methoxy-2-methyl-3-(all-trans-polyprenyl)benzene-1,4-diol. S-Adenosyl-L-methionine + 2-Methoxy-6-all-trans-polyprenyl-1,4-benzoquinol <=> S-Adenosyl-L-homocysteine + 5-Methoxy-2-methyl-3-(all-trans-polyprenyl)benzene-1,4-diol (R09737, EC 2.1.1.201). Catalysed by demethylmenaquinone methyltransferase / 2-methoxy-6-polyprenyl-1,4-benzoquinol methylase: QNH10_12730.
* 3-Hydroxy-L-kynurenine => 3-Hydroxyanthranilate. 3-Hydroxy-L-kynurenine + H2O <=> 3-Hydroxyanthranilate + L-Alanine (R02668, EC 3.7.1.3). Catalysed by kynureninase: kynU (QNH10_03795).
* 7,8-Dihydroneopterin => 6-(Hydroxymethyl)-7,8-dihydropterin. 7,8-Dihydroneopterin <=> Glycolaldehyde + 6-(Hydroxymethyl)-7,8-dihydropterin (R03504, EC 4.1.2.25). Catalysed by 7,8-dihydroneopterin aldolase/epimerase/oxygenase: folB (QNH10_02205).
* 6-(Hydroxymethyl)-7,8-dihydropterin => Dihydropteroate. 6-(Hydroxymethyl)-7,8-dihydropterin + 4-Aminobenzoate <=> Dihydropteroate + H2O (R03066, EC 2.5.1.15). Catalysed by dihydropteroate synthase: folP (QNH10_02210).
* 6-Hydroxymethyl-7,8-dihydropterin diphosphate => Dihydropteroate. 6-Hydroxymethyl-7,8-dihydropterin diphosphate + 4-Aminobenzoate <=> Diphosphate + Dihydropteroate (R03067, EC 2.5.1.15). Catalysed by dihydropteroate synthase: folP.
* Dihydropteroate => Dihydrofolate. ATP + Dihydropteroate + L-Glutamate <=> ADP + Orthophosphate + Dihydrofolate (R02237, EC 6.3.2.12, 6.3.2.17). Catalysed by dihydrofolate synthase / folylpolyglutamate synthase: QNH10_15860.
* Dihydrofolate <=> Tetrahydrofolate. Tetrahydrofolate + NAD+ <=> Dihydrofolate + NADH + H+ (R00936, EC 1.5.1.3). Catalysed by dihydrofolate reductase: QNH10_13590.
* Dihydrofolate <=> Tetrahydrofolate. Tetrahydrofolate + NADP+ <=> Dihydrofolate + NADPH + H+ (R00939, EC 1.5.1.3). Catalysed by dihydrofolate reductase: QNH10_13590.
* D-Glucose 1-phosphate => UDP-glucose. UTP + D-Glucose 1-phosphate <=> Diphosphate + UDP-glucose (R00289, EC 2.7.7.9). Catalysed by UTP--glucose-1-phosphate uridylyltransferase: galU (QNH10_19970).
* Thiamine => Thiamin diphosphate. ATP + Thiamine <=> AMP + Thiamin diphosphate (R00619, EC 2.7.6.2). Catalysed by thiamine pyrophosphokinase: QNH10_11560.
* Carbamoyl phosphate => N-Carbamoyl-L-aspartate. Carbamoyl phosphate + L-Aspartate <=> Orthophosphate + N-Carbamoyl-L-aspartate (R01397, EC 2.1.3.2). Catalysed by aspartate carbamoyltransferase catalytic subunit: QNH10_11465.
* (S)-Dihydroorotate => Orotate. (S)-Dihydroorotate + NAD+ <=> Orotate + H+ + NADH (R01869, EC 1.3.1.14). Catalysed by dihydroorotate dehydrogenase (NAD+) catalytic subunit: QNH10_11480.
* Orotate + 5-Phospho-alpha-D-ribose 1-diphosphate => Orotidine 5'-phosphate. Orotidine 5'-phosphate + Diphosphate <=> Orotate + 5-Phospho-alpha-D-ribose 1-diphosphate (R01870, EC 2.4.2.10). Catalysed by orotate phosphoribosyltransferase: pyrE (QNH10_11490).
* L-Aspartate => beta-Alanine. L-Aspartate <=> beta-Alanine + CO2 (R00489, EC 4.1.1.11). Catalysed by aspartate 1-decarboxylase: QNH10_12880.
* Dihydrolipoylprotein => Enzyme N6-(dihydrolipoyl)lysine. Dihydrolipoylprotein + Lipoyl-carrier protein E2 <=> Glycine cleavage system H + Enzyme N6-(dihydrolipoyl)lysine (R12432, EC 2.3.1.204). Catalysed by lipoyl-[GcvH]:protein N-lipoyltransferase: QNH10_00510.
* Phylloquinone => Phylloquinol. Phylloquinone + NADH + H+ <=> Phylloquinol + NAD+ (R03816, EC 1.6.5.2). Catalysed by NAD(P)H dehydrogenase (quinone): wrbA (QNH10_01845).
* Heme => Heme O. Heme + H2O + trans,trans-Farnesyl diphosphate <=> Heme O + Diphosphate (R07411, EC 2.5.1.141). Catalysed by heme o synthase: cyoE (QNH10_11150).
* Heme O => Heme A. Heme O + H2O + 2 Acceptor <=> Heme A + 2 Reduced acceptor (R07412, EC 1.17.99.9). Catalysed by heme a synthase: QNH10_11145.
* Menaquinone => Menaquinol. Menaquinone + H+ + NADH <=> Menaquinol + NAD+ (R02964, EC 1.6.5.2). Catalysed by NAD(P)H dehydrogenase (quinone): wrbA.
* Dihydrofolate <=> Folate. Dihydrofolate + NAD+ <=> Folate + NADH + H+ (R02235, EC 1.5.1.3). Catalysed by dihydrofolate reductase: QNH10_13590.
* Folate => Tetrahydrofolate. Tetrahydrofolate + 2 NAD+ <=> Folate + 2 NADH + 2 H+ (R00937, EC 1.5.1.3). Catalysed by dihydrofolate reductase: QNH10_13590.
* Tetrahydrofolate <=> THF-L-glutamate. ATP + Tetrahydrofolate + L-Glutamate <=> ADP + Orthophosphate + THF-L-glutamate (R00942, EC 6.3.2.17). Catalysed by dihydrofolate synthase / folylpolyglutamate synthase: QNH10_15860.
* Folate => Tetrahydrofolate. Tetrahydrofolate + 2 NADP+ <=> Folate + 2 NADPH + 2 H+ (R00940, EC 1.5.1.3). Catalysed by dihydrofolate reductase: QNH10_13590.
* Dihydrofolate <=> Folate. Dihydrofolate + NADP+ <=> Folate + NADPH + H+ (R02236, EC 1.5.1.3). Catalysed by dihydrofolate reductase: QNH10_13590.
* UDP-glucuronate <=> UDP-D-galacturonate (R01385, EC 5.1.3.6). Catalysed by UDP-glucuronate 4-epimerase: QNH10_19895.
* Enzyme N6-(dihydrolipoyl)lysine <=> Enzyme N6-(lipoyl)lysine. Enzyme N6-(dihydrolipoyl)lysine + NAD+ <=> Enzyme N6-(lipoyl)lysine + NADH + H+ (R07618, EC 1.8.1.4). Catalysed by dihydrolipoyl dehydrogenase: QNH10_13675, lpdA (QNH10_14880).
* Pyridoxal <=> Pyridoxal phosphate. ATP + Pyridoxal <=> ADP + Pyridoxal phosphate (R00174, EC 2.7.1.35). Catalysed by pyridoxine kinase: QNH10_00890.
* L-Methionine => S-Adenosyl-L-methionine. Orthophosphate + Diphosphate + S-Adenosyl-L-methionine <=> ATP + L-Methionine + H2O (R00177, EC 2.5.1.6). Catalysed by S-adenosylmethionine synthetase: metK (QNH10_10180).
* Cob(I)alamin => Cobamide coenzyme. ATP + Cob(I)alamin <=> Triphosphate + Cobamide coenzyme (R01492, EC 2.5.1.17). Catalysed by cob(I)alamin adenosyltransferase: QNH10_00410.
* Pyridoxine <=> Pyridoxine phosphate. ATP + Pyridoxine <=> ADP + Pyridoxine phosphate (R01909, EC 2.7.1.35). Catalysed by pyridoxine kinase: QNH10_00890.
* L-Cysteine => [Enzyme]-S-sulfanylcysteine. [Enzyme]-cysteine + L-Cysteine <=> [Enzyme]-S-sulfanylcysteine + L-Alanine (R07460, EC 2.8.1.7). Catalysed by cysteine desulfurase: QNH10_15600, QNH10_16745.
* Octanoic acid => [Lipoyl-carrier protein E2]-N6-octanoyl-L-lysine. ATP + Octanoic acid + Lipoyl-carrier protein E2 <=> [Lipoyl-carrier protein E2]-N6-octanoyl-L-lysine + AMP + Diphosphate (R12429, EC 6.3.1.20). Catalysed by lipoate---protein ligase: QNH10_18145.
* 7,8-Dihydrobiopterin => Tetrahydrobiopterin. Tetrahydrobiopterin + NADP+ <=> 7,8-Dihydrobiopterin + NADPH + H+ (R11765, EC 1.5.1.3). Catalysed by dihydrofolate reductase: QNH10_13590.
* THF-polyglutamate <=> THF-polyglutamate. ATP + THF-polyglutamate(n) + L-Glutamate <=> ADP + Orthophosphate + THF-polyglutamate(n+1) (R04241, EC 6.3.2.17). Catalysed by dihydrofolate synthase / folylpolyglutamate synthase: QNH10_15860.

Other genes on the map:
* folK (QNH10_02200): 2-amino-4-hydroxy-6-hydroxymethyldihydropteridine diphosphokinase [K00950; EC 2.7.6.3]

Modules complete in this genome:
* Pyrimidine ribonucleotide biosynthesis, UMP => UDP/UTP,CDP/CTP (M00052)
* Coenzyme A biosynthesis, pantothenate => CoA (M00120)
